One subsystem of universe_gramneg (cdanielmachado/carveme), a genome-scale metabolic model of an organism or community that the file does not name: 6 reactions.
The model file names no subsystems; reactions are grouped by the subsystem or pathway that their identifiers have in BiGG, VMH, KEGG or MetaCyc, so a group may be only a fragment of its pathway.

- Carbon monoxide + Oxidized ferredoxin + H2O => CO2 + Reduced ferredoxin + 2 H+ in the cytosol. CO2FO, no gene assigned.
- Formate + NADP+ => CO2 + NADPH in the cytosol. FORMATE-DEHYDROGENASE-NADP+-RXN, no gene assigned.
- Oxidized ferredoxin + NADH => Reduced ferredoxin + H+ + NAD+ in the cytosol. FNRR, no gene assigned.
- Oxidized ferredoxin + Hydrogen => Reduced ferredoxin + 2 H+ in the cytosol. FNRR3, no gene assigned.
- 4.5 H+ [cytosol] + NADH [cytosol] + Ubiquinone-8 [cytosol] => 3.5 H+ [extracellular space] + NAD+ [cytosol] + Ubiquinol-8 [cytosol]. NADH dehydrogenase (ubiquinone-8 & 3.5 protons) (EC 1.6.5.3), no gene assigned.
- H+ + NADPH + Succinyl-CoA <=> CoA + NADP+ + Succinic semialdehyde in the cytosol. Succinyl-coA reductase (NADPH) (EC 1.2.1.76), no gene assigned.

Subsystem: Oxidoreduction of electron transfer metabolites